One subsystem of 657317.3 (emmamglass/Bacterial_Pathogens_GENRE_Database), a genome-scale metabolic model of Agathobacter rectalis M104/1: 9 reactions and 16 genes.
The model file names no subsystems; reactions are grouped by the subsystem or pathway that their identifiers have in BiGG, VMH, KEGG or MetaCyc, so a group may be only a fragment of its pathway.
Identifiers like cpy:Cphy_1337 are KEGG genes, often of other species, which seem to stand in for this genome's matching genes.

1. [Poly-N-Acetyl-D-Glucosaminyl-(1->4)-(N-Acetyl-D-Muramoylpentapeptide)]-Diphosphoundecaprenol:[N-Acetyl-D-Glucosaminyl-(1->4)-N-Acetyl-D-Muramoylpentapeptide]-Diphosphoundecaprenol Polysaccharidetransferase, EC 2.4.1.129
   Bactoprenyl diphosphate → Undecaprenyl-diphospho-N-acetylmuramoyl--N-acetylglucosamine-L-ala-D-glu-meso-2-6-diaminopimeloyl-D-ala-D-ala  (cytosol)
   Genes: cpy:Cphy_1337 or era:ERE_26660 or nmv:NITMOv2_4097 or nja:NSJP_0442 or cwo:Cwoe_0016 or anr:Ana3638_00485 or twi:Thewi_1939

2. Udp-N-Acetyl-D-Glucosamine:Undecaprenyl-Diphospho-N-Acetylmuramoyl-L-Alanyl-Gamma-D-Glutamyl-Meso-2,6-Diaminopimeloyl-D-Alanyl-D-Alanine 4-Beta-N-Acetylglucosaminlytransferase, EC 2.4.1.227
   Undecaprenyl-diphospho-N-acetylmuramoyl-L-alanyl-D-glutamyl-meso-2-6-diaminopimeloyl-D-alanyl-D-alanine + UDP-N-acetylglucosamine ⇌ Undecaprenyl-diphospho-N-acetylmuramoyl--N-acetylglucosamine-L-ala-D-glu-meso-2-6-diaminopimeloyl-D-ala-D-ala + UDP  (cytosol)
   Genes: lxy:O159_16300 or ert:EUR_28900

3. Udp-N-Acetylmuramoyl-L-Alanyl-D-Glutamyl-L-Lysine:Alanyl-D-Alanine Ligase (Adp-Forming), EC 6.3.2.10
   UDP-N-acetylmuramoyl-L-alanyl-D-glutamyl-L-lysine + ATP + Ala-Ala ⇌ UDP-N-acetylmuramoyl-L-alanyl-D-glutamyl-L-lysyl-D-alanyl-D-alanine + ADP + Phosphate + H+  (cytosol)
   Genes: slac:SKTS_14590 or era:ERE_11320 or halk:CUU95_12670 or dsf:UWK_01734

4. Undecaprenyl-diphosphate phosphohydrolase, EC 3.6.1.27
   Bactoprenyl diphosphate + H2O → Phosphate + 2 H+ + Undecaprenylphosphate  (cytosol)
   Genes: era:ERE_28510 or era:ERE_05600

5. Udpmurac(Oyl-L-Ala-D-Gamma-Glu-L-Lys-D-Ala-D-Ala):Undecaprenyl-Phosphate Phospho-N-Acetylmuramoyl-Pentapeptide-Transferase, EC 2.7.8.13
   Undecaprenylphosphate + UDPMurAc(oyl-L-Ala-D-gamma-Glu-L-Lys-D-Ala-D-Ala) ⇌ MurAc(oyl-L-Ala-D-gamma-Glu-L-Lys-D-Ala-D-Ala)-diphospho- undecaprenol + UMP  (cytosol)
   Genes: era:ERE_18400

6. Udp-N-Acetylmuramoyl-L-Alanyl-Gamma-D-Glutamyl-Meso-2,6-Diaminopimeloyl-D-Alanyl-D-Alanine:Undecaprenyl-Phosphate Phospho-N-Acetylmuramoyl-Pentapeptide-Transferase, EC 2.7.8.13
   UDP-N-acetylmuramoyl-L-alanyl-D-glutamyl-6-carboxy-L-lysyl-D-alanyl- D-alanine + Undecaprenylphosphate ⇌ UMP + Undecaprenyl-diphospho-N-acetylmuramoyl-L-alanyl-D-glutamyl-meso-2-6-diaminopimeloyl-D-alanyl-D-alanine  (cytosol)
   Genes: era:ERE_18400

7. Udp-N-Acetyl-D-Glucosamine:N-Acetyl-Alpha-D-Muramyl(Oyl-L-Ala-Gamma-D-Glu-L-Lys-D-Ala-D-Ala)-Diphosphoundecaprenol 4-Beta-N-Acetylglucosaminlytransferase, EC 2.4.1.227
   MurAc(oyl-L-Ala-D-gamma-Glu-L-Lys-D-Ala-D-Ala)-diphospho- undecaprenol + UDP-N-acetylglucosamine ⇌ Undecaprenyl-diphospho-N-acetylmuramoyl-(N-acetylglucosamine)-L-alanyl-gamma-D-glutamyl-L-lysyl-D-alanyl-D-alanine + UDP  (cytosol)
   Genes: lxy:O159_16300 or ert:EUR_28900

8. UDP-N-acetylmuramoyl-L-alanyl-D-glutamate:L-lysine ligase, EC 6.3.2.7
   ATP + L-Lysine + UDP-N-acetylmuramoyl-L-alanyl-D-glutamate → UDP-N-acetylmuramoyl-L-alanyl-gamma-D-glutamyl-L-lysine + ADP + Phosphate + H+  (cytosol)

9. UDP-N-acetylmuramoyl-L-alanyl-D-glutamyl-L-lysine:alanyl-D-alanine, EC 6.3.2.10
   UDP-N-acetylmuramoyl-L-alanyl-gamma-D-glutamyl-L-lysine + ATP + Ala-Ala → UDPMurAc(oyl-L-Ala-D-gamma-Glu-L-Lys-D-Ala-D-Ala) + ADP + Phosphate + H+  (cytosol)

Subsystem: Peptidoglycan biosynthesis